KBase model GCF_000024065.1: Inorganic Ion Transport and Metabolism
Organism: Jonesia denitrificans DSM 20603
9 reactions and 18 genes.
The model file names no subsystems; reactions are grouped by the subsystem or pathway that their identifiers have in BiGG, VMH, KEGG or MetaCyc, so a group may be only a fragment of its pathway.

1. nitrite transport in via proton symport, reversible
   H+ [extracellular space] + Nitrite [extracellular space] ⇌ H+ [cytosol] + Nitrite [cytosol]
   Genes: JDEN_RS11840 and JDEN_RS06220

2. Cadmium-translocating P-type ATPase, EC 3.6.3.3, 3.6.3.46, 3.A.3.-.-
   H2O [cytosol] + ATP [cytosol] + Cd2+ [cytosol] → ADP [cytosol] + Phosphate [cytosol] + H+ [cytosol] + Cd2+ [extracellular space]
   Genes: JDEN_RS12550 and JDEN_RS11725 and JDEN_RS04600 and JDEN_RS03890

3. iron (II) transport via ABC system
   H2O [cytosol] + ATP [cytosol] + Fe2+ [extracellular space] → ADP [cytosol] + Phosphate [cytosol] + H+ [cytosol] + Fe2+ [cytosol]
   Genes: JDEN_RS08035

4. phosphate-transporting ATPase, EC 3.6.3.27, 3.A.1.7.-, 7.3.2.1
   H2O [cytosol] + ATP [cytosol] + Phosphate [extracellular space] ⇌ ADP [cytosol] + 2 Phosphate [cytosol] + H+ [cytosol]
   Genes: JDEN_RS10460 and JDEN_RS10455 and JDEN_RS10465 and JDEN_RS10470

5. zinc transport via ABC system, EC 3.A.1.15.-, 7.2.2.s
   H2O [cytosol] + ATP [cytosol] + Zn2+ [extracellular space] → ADP [cytosol] + Phosphate [cytosol] + Zn2+ [cytosol] + H+ [cytosol]
   Genes: JDEN_RS07720 and JDEN_RS07730 and JDEN_RS07725

6. sulfate-transporting ATPase, EC 3.6.3.25
   H2O [cytosol] + ATP [cytosol] + Sulfate [extracellular space] → ADP [cytosol] + Phosphate [cytosol] + Sulfate [cytosol] + H+ [cytosol]
   Genes: JDEN_RS11810 and JDEN_RS11815 and JDEN_RS11805 and JDEN_RS11800

7. ATP phosphohydrolase (ferric-ion-transporting), EC 3.6.3.30, 7.2.2.e
   H2O [cytosol] + ATP [cytosol] + fe3 [extracellular space] → ADP [cytosol] + Phosphate [cytosol] + H+ [cytosol] + fe3 [cytosol]

8. Mercury (Hg+2) ABC transporter
   H2O [cytosol] + ATP [cytosol] + Hg2+ [cytosol] → ADP [cytosol] + Phosphate [cytosol] + H+ [cytosol] + Hg2+ [extracellular space]
   Genes: JDEN_RS11725 and JDEN_RS04600 and JDEN_RS12550 and JDEN_RS03890

9. thiosulfate transport via ABC system, EC 3.6.3.25, 7.3.2.d
   H2O [cytosol] + ATP [cytosol] + H2S2O3 [extracellular space] → ADP [cytosol] + Phosphate [cytosol] + H+ [cytosol] + H2S2O3 [cytosol]
   Genes: JDEN_RS11800 or JDEN_RS11815